# De Novo Triacylglycerol Biosynthesis TG(10:0/21:0/a-13:0) (SMP0031871, PW032770)

Organism: Homo sapiens
Category: Metabolic

## Summary
A triglyceride (TG, triacylglycerol, TAG, or triacylglyceride) is an ester derived from glycerol and three fatty acids. Triglycerides are the main constituents of body fat in humans and other animals, as well as vegetable fat. They are also present in the blood to enable the bidirectional transference of adipose fat and blood glucose from the liver, and are a major component of human skin oils. (Wikipedia) De novo biosynthesis of triglycerides is also known as the phosphatidic acid pathway, and it is mainly associated with the liver and adipose tissue. All membrane-localized enzymes are coloured dark green in the image. First, dihydroxyacetone phosphate (or glycerone phosphate) from glycolysis is used by the cytosolic enzyme glycerol-3-phosphate dehydrogenase [NAD(+)] to synthesize sn-glycerol 3-phosphate. Second, the mitochondrial outer membrane enzyme glycerol-3-phosphate acyltransferase esterifies an acyl-group to the sn-1 position of sn-glycerol 3-phosphate to form 1-acyl-sn-glycerol 3-phosphate (lysophosphatidic acid or LPA). The next three steps are localized to the endoplasmic reticulum membrane. The enzyme 1-acyl-sn-glycerol-3-phosphate acyltransferase converts LPA into phosphatidic acid (1,2-diacyl-sn-glycerol 3-phosphate) by esterifying an acyl-group to the sn-2 position of the glycerol backbone. Next, magnesium-dependent phosphatidate phosphatase catalyzes the conversion of phosphatidic acid into diacylglycerol. Last, the enzyme diacylglycerol O-acyltransferase synthesizes triacylglycerol from diacylglycerol and a fatty acyl-CoA.

## Proteins
Glycerol-3-phosphate acyltransferase 1, mitochondrial (GPAM, Q9HCL2); Glycerol-3-phosphate dehydrogenase [NAD(+)], cytoplasmic (GPD1, P21695); 1-acyl-sn-glycerol-3-phosphate acyltransferase alpha (AGPAT1, Q99943); Diacylglycerol O-acyltransferase 1 (DGAT1, O75907); Phosphatidate phosphatase LPIN1 (LPIN1, Q14693)

## Metabolites
Anteisotridecanoyl-CoA; Coenzyme A; DG(10:0/21:0/0:0); Decanoyl-CoA; Dihydroxyacetone phosphate; Glycerol 3-phosphate; Heneicosanoyl-CoA; Hydrogen Ion; LPA(10:0/0:0); NAD; NADH; PA(10:0/21:0); Phosphate; TG(10:0/21:0/a-13:0); Water

## Reactions
1. NADH + Dihydroxyacetone phosphate + Hydrogen Ion => NAD + Glycerol 3-phosphate; catalyst: Glycerol-3-phosphate dehydrogenase [NAD(+)], cytoplasmic (GPD1)
2. Decanoyl-CoA + Glycerol 3-phosphate => Coenzyme A + LPA(10:0/0:0); catalyst: Glycerol-3-phosphate acyltransferase 1, mitochondrial (GPAM)
3. Heneicosanoyl-CoA + LPA(10:0/0:0) => Coenzyme A + PA(10:0/21:0); catalyst: 1-acyl-sn-glycerol-3-phosphate acyltransferase alpha (AGPAT1)
4. Water + PA(10:0/21:0) => DG(10:0/21:0/0:0) + Phosphate; catalyst: Phosphatidate phosphatase LPIN1 (LPIN1)
5. Anteisotridecanoyl-CoA + DG(10:0/21:0/0:0) => Coenzyme A + TG(10:0/21:0/a-13:0); catalyst: Diacylglycerol O-acyltransferase 1 (DGAT1)

## Linked pathways
Glycolysis via Dihydroxyacetone phosphate

## References
PMID 18238778, PMID 21873652, PMID 16214399, PMID 8944226, PMID 24549054, PMID 7772607, PMID 14702039, PMID 17974005